A KEGG organism pathway
Organism: Chlamydia trachomatis RC-L2/55 (Prokaryotes > Bacteria > Chlamydiota > Chlamydia)
Genes are placed on KEGG's reference pathway by orthology. The organism may not use every step.
Only part of this genome's gene assignments is listed here.

Reactions:
  L-Aspartate => 4-Phospho-L-aspartate. ATP + L-Aspartate <=> ADP + 4-Phospho-L-aspartate (R00480, EC 2.7.2.4). Catalysed by aspartate kinase: CTRC55_01895.
  Pyruvate + L-Aspartate 4-semialdehyde => (2S,4S)-4-Hydroxy-2,3,4,5-tetrahydrodipicolinate. L-Aspartate 4-semialdehyde + Pyruvate <=> (2S,4S)-4-Hydroxy-2,3,4,5-tetrahydrodipicolinate + H2O (R10147, EC 4.3.3.7). Catalysed by 4-hydroxy-tetrahydrodipicolinate synthase: CTRC55_01890.
  (2S,4S)-4-Hydroxy-2,3,4,5-tetrahydrodipicolinate => 2,3,4,5-Tetrahydrodipicolinate. 2,3,4,5-Tetrahydrodipicolinate + NAD+ + H2O <=> (2S,4S)-4-Hydroxy-2,3,4,5-tetrahydrodipicolinate + NADH + H+ (R04198, EC 1.17.1.8). Catalysed by 4-hydroxy-tetrahydrodipicolinate reductase: CTRC55_01905.
  (2S,4S)-4-Hydroxy-2,3,4,5-tetrahydrodipicolinate => 2,3,4,5-Tetrahydrodipicolinate. 2,3,4,5-Tetrahydrodipicolinate + NADP+ + H2O <=> (2S,4S)-4-Hydroxy-2,3,4,5-tetrahydrodipicolinate + NADPH + H+ (R04199, EC 1.17.1.8). Catalysed by 4-hydroxy-tetrahydrodipicolinate reductase: CTRC55_01905.

Other genes on the map:
  CTRC55_01900: aspartate-semialdehyde dehydrogenase [K00133; EC 1.2.1.11]

The pathway described above: Monobactam biosynthesis - Chlamydia trachomatis RC-L2/55
KEGG pathway ctrc00261
Class: Metabolism > Biosynthesis of other secondary metabolites

Monobactams are beta-lactam antibiotics containing a monocyclic beta-lactam nucleus, which is structurally different from penicillin and cephalosporin core structures with another fused ring. This diagram shows biosynthesis of nocardicin A, a naturally occurring monobactam, via the pentapeptide formed by condensation of L-4-hydroxyphenylglycine (L-pHPG), L-arginine and L-serine. Other naturally occurring monobactams are also shown but the biosynthetic pathway is not yet fully characterized. Sulfazecin and other 3-aminomonobactamic acid derivatives are derived from serine or threonine, and tabtoxinine-beta-lactam is a phytotoxin. Aztreonam, a synthetic monobactam originally isolated as SQ 26,180 from Chromobacterium violaceum, is the first clinically used monobactam.
